One subsystem of Gut microbiome atlas model msp_0586, a genome-scale metabolic model of [Clostridium] sp. CAG:343 (metagenomic species pangenome msp_0586): 17 reactions.
The model file names no subsystems; reactions are grouped by the subsystem or pathway that their identifiers have in BiGG, VMH, KEGG or MetaCyc, so a group may be only a fragment of its pathway.

1. 2-Phospho-D-glycerate hydro-lyase, EC 4.2.1.11
   2-Phospho-D-glycerate <-> H2O + Phosphoenolpyruvate  (cytosol)

2. ATP:pyruvate O2-phosphotransferase, EC 2.7.1.40
   ADP + Phosphoenolpyruvate -> ATP + Pyruvate  (cytosol)

3. pyruvate:thiamin diphosphate acetaldehydetransferase, EC 1.2.4.1, 2.2.1.6, 4.1.1.1
   Pyruvate + TPP + H+ -> CO2 + 2-Hydroxyethyl-ThPP  (cytosol)

4. (S)-Lactate:NAD+ oxidoreductase, EC 1.1.1.27
   NADH + Pyruvate + H+ -> NAD + L-Lactate  (cytosol)

5. pyruvate:ferredoxin 2-oxidoreductase (CoA-acetylating), EC 1.2.7.1
   CoA + Pyruvate + 2 Oxidizedferredoxin -> CO2 + Acetyl-CoA + 2 H+ + 2 Reducedferredoxin  (cytosol)

6. acetyl-CoA:enzyme N6-(dihydrolipoyl)lysine S-acetyltransferase, EC 2.3.1.12
   Acetyl-CoA + Dihydrolipoamide <-> CoA + S-Acetyldihydrolipoamide  (cytosol)

7. Ethanol:NAD+ oxidoreductase, EC 1.1.1.1, 1.1.1.71
   NAD + Ethanol <-> NADH + H+ + Acetaldehyde  (cytosol)

8. alpha-D-Glucose 1-phosphate 1,6-phosphomutase, EC 5.4.2.2, 5.4.2.5
   Glucose-1-phosphate <-> D-glucose-6-phosphate  (cytosol)

9. alpha-D-Glucose 6-phosphate ketol-isomerase, EC 5.1.3.15, 5.3.1.9
   D-glucose-6-phosphate <-> beta-D-Glucose 6-phosphate  (cytosol)

10. beta-D-Glucose 6-phosphate ketol-isomerase, EC 5.3.1.9
   beta-D-Glucose 6-phosphate <-> D-fructose-6-phosphate  (cytosol)

11. D-Glyceraldehyde-3-phosphate ketol-isomerase, EC 5.3.1.1
   Glyceraldehyde3-phosphate <-> Glycerone-phosphate  (cytosol)

12. D-Glyceraldehyde-3-phosphate:NAD+ oxidoreductase(phosphorylating), EC 1.2.1.12, 1.2.1.13, 1.2.1.59
   NAD + Phosphate + Glyceraldehyde3-phosphate <-> NADH + 1,3-Bisphospho-D-glycerate  (cytosol)

13. ATP:3-phospho-D-glycerate 1-phosphotransferase, EC 2.7.2.3
   ADP + 1,3-Bisphospho-D-glycerate -> ATP + H+ + 3-Phosphoglycerate  (cytosol)

14. 2-Phospho-D-glycerate 2,3-phosphomutase, EC 5.4.2.1, 5.4.2.4
   2-Phospho-D-glycerate <-> 3-Phosphoglycerate  (cytosol)

15. ATP:D-glucose 6-phosphotransferase, EC 2.7.1.1, 2.7.1.2
   ATP + beta-D-Glucose -> ADP + beta-D-Glucose 6-phosphate  (cytosol)

16. Arbutin 6-phosphate glucohydrolase, EC 3.2.1.86
   H2O + Arbutin-6P -> Quinol + beta-D-Glucose 6-phosphate  (cytosol)

17. Salicin 6-phosphate glucohydrolase, EC 3.2.1.86
   H2O + Salicin-6P -> beta-D-Glucose 6-phosphate + Saligenin  (cytosol)

Subsystem: Glycolysis / Gluconeogenesis